One subsystem of Generated by homology with MetaCyc database (JunGeng/Microbiota-D3), a genome-scale metabolic model of Roseburia hominis: 4 reactions and 6 genes.

- D-mannonate + NAD+ <=> (2S,3S,4S)-2,3,4,6-tetrahydroxy-5-oxohexanoate + NADH + H+ in the system. D-mannonate oxidoreductase;D-mannonate dehydrogenase (EC 1.1.1.57), encoded by WP_014078459.1. Rhea 15732; KEGG R02454.
- D-mannonate => 2-dehydro-3-deoxy-D-gluconate + H2O in the system. D-mannonate dehydratase (EC 4.2.1.8), encoded by WP_014078460.1 or WP_014078920.1. Rhea 20098; KEGG R05606.
- 2-dehydro-3-deoxy-D-gluconate + ATP => 2-dehydro-3-deoxy-D-gluconate 6-phosphate + ADP + H+ in the system. 2-keto-3-deoxygluconate kinase;2-dehydro-3-deoxygluconokinase;2-keto-3-deoxy-gluconate kinase;2-dehydro-3-deoxy-D-gluconate kinase;2-dehydro-3-deoxygluconate kinase (EC 2.7.1.178, 2.7.1.45), encoded by WP_014079023.1 or WP_014079024.1. Rhea 14798; KEGG R01541.
- 2-dehydro-3-deoxy-D-gluconate 6-phosphate => D-glyceraldehyde 3-phosphate + pyruvate in the system. 2-dehydro-3-deoxy-D-gluconate-6-phosphate aldolase;2-keto-3-deoxygluconate 6-phosphate aldolase;2-dehydro-3-deoxy-phosphogluconate aldolase;2-dehydro-3-deoxy-D-gluconate-6-phosphate D-glyceraldehyde-3-phosphate-lyase (pyruvate-forming) (EC 4.1.2.55, 4.1.2.14), encoded by WP_014078928.1. Rhea 17090; KEGG R05605.

Genes: WP_014078928.1, WP_014079023.1, WP_014079024.1, WP_014078459.1, WP_014078460.1, WP_014078920.1

Subsystem: D-fructuronate degradation